Tryptophan metabolism - Sphingomonas sp. LK11
KEGG pathway splk00380
Organism: Sphingomonas sp. LK11 (Prokaryotes > Bacteria > Alphaproteobacteria > Sphingomonas)
The steps and any description are KEGG's general ones. This genome's genes are matched to them by orthology.
Class: Metabolism > Amino acid metabolism

Reactions:
  3-Hydroxyanthranilate => Cinnavalininate. 2 3-Hydroxyanthranilate + 4 Oxygen <=> Cinnavalininate + 2 Superoxide + 2 Hydrogen peroxide + 2 H+ (R02670, EC 1.11.1.21, 1.11.1.6). Catalysed by catalase: AV944_09990, AV944_17575; catalase-peroxidase: AV944_09465, AV944_07940, AV944_02545.
  3-Indoleacetonitrile => Indole-3-acetate. 3-Indoleacetonitrile + 2 H2O <=> Indole-3-acetate + Ammonia (R03093, EC 3.5.5.1). Catalysed by nitrilase: AV944_07755.
  3-Hydroxykynurenamine => 4,8-Dihydroxyquinoline. 3-Hydroxykynurenamine + Oxygen <=> 4,8-Dihydroxyquinoline + Ammonia + Hydrogen peroxide (R04907, EC 1.4.3.4). Catalysed by monoamine oxidase: AV944_10030, AV944_13705.
  2-Oxoadipate => Glutaryl-CoA. 2-Oxoadipate + CoA + NAD+ <=> Glutaryl-CoA + CO2 + NADH + H+ (R01933, EC 1.2.1.-). Catalysed by dihydrolipoyl dehydrogenase: AV944_14555, AV944_16195; 2-oxoglutarate dehydrogenase E2 component (dihydrolipoamide succinyltransferase): AV944_16200.
  Glutaryl-CoA => Crotonoyl-CoA. Glutaryl-CoA + Electron-transferring flavoprotein <=> Crotonoyl-CoA + Reduced electron-transferring flavoprotein + CO2 (R02488, EC 1.3.8.6). Catalysed by glutaryl-CoA dehydrogenase: AV944_07380.
  Crotonoyl-CoA => (S)-3-Hydroxybutanoyl-CoA. (S)-3-Hydroxybutanoyl-CoA <=> Crotonoyl-CoA + H2O (R03026, EC 4.2.1.17). Catalysed by enoyl-CoA hydratase: AV944_16605.
  Acetoacetyl-CoA => Acetyl-CoA. 2 Acetyl-CoA <=> CoA + Acetoacetyl-CoA (R00238, EC 2.3.1.9). Catalysed by acetyl-CoA C-acetyltransferase: AV944_16585, AV944_05640.
  5-Hydroxykynurenamine => 4,6-Dihydroxyquinoline. 5-Hydroxykynurenamine + H2O + Oxygen <=> 4,6-Dihydroxyquinoline + Ammonia + Hydrogen peroxide + H2O (R04908, EC 1.4.3.4). Catalysed by monoamine oxidase: AV944_10030, AV944_13705.
  Serotonin => 5-Hydroxyindoleacetaldehyde. Serotonin + H2O + Oxygen <=> 5-Hydroxyindoleacetaldehyde + Ammonia + Hydrogen peroxide (R02908, EC 1.4.3.4). Catalysed by monoamine oxidase: AV944_10030, AV944_13705.
  Tryptamine => Indole-3-acetaldehyde. Tryptamine + H2O + Oxygen <=> Indole-3-acetaldehyde + Ammonia + Hydrogen peroxide (R02173, EC 1.4.3.4). Catalysed by monoamine oxidase: AV944_10030, AV944_13705.
